One subsystem of Ochrobactrum_A_rhizosphaerae_MAG_02_testmultiplegenomes (TheMEMOLab/SalmonMicrobialGenomeAtlas_SMGA), a genome-scale metabolic model of an organism or community that the file does not name: 7 reactions and 6 genes.
The model file names no subsystems; reactions are grouped by the subsystem or pathway that their identifiers have in BiGG, VMH, KEGG or MetaCyc, so a group may be only a fragment of its pathway.

- ATP + D-Glucose ⇌ H+ + ADP + D-Glucose 6-phosphate in the cytosol. ATP D glucose 6 phosphotransferase (EC 2.7.1.1, 2.7.1.2), encoded by Ochrobactrum_A_rhizosphaerae_MAG_02__testmultiplegenomes.RAST.CDS.2372.
- H2O + 1D-myo-Inositol 3-phosphate → Phosphate + Myo-Inositol in the cytosol. 1D myo Inositol 3 phosphate phosphohydrolase (EC 3.1.3.25), encoded by Ochrobactrum_A_rhizosphaerae_MAG_02__testmultiplegenomes.RAST.CDS.3793 or Ochrobactrum_A_rhizosphaerae_MAG_02__testmultiplegenomes.RAST.CDS.3294 or Ochrobactrum_A_rhizosphaerae_MAG_02__testmultiplegenomes.RAST.CDS.3077.
- NAD+ + Myo-Inositol ⇌ H+ + NADH + 2-Inosose in the cytosol. myo Inositol NAD plus 2 oxidoreductase (EC 1.1.1.18), encoded by Ochrobactrum_A_rhizosphaerae_MAG_02__testmultiplegenomes.RAST.CDS.3604 or Ochrobactrum_A_rhizosphaerae_MAG_02__testmultiplegenomes.RAST.CDS.3604.
- D-Glucose 1-phosphate + DTTP → Diphosphate + DTDPglucose in the cytosol. dTTP alpha D glucose 1 phosphate thymidylyltransferase (EC 2.7.7.24), encoded by unknown gene.
- DTDPglucose → H2O + DTDP-4-dehydro-6-deoxy-D-glucose in the cytosol. dTDPglucose 4 6 hydro lyase (EC 4.2.1.46), encoded by Ochrobactrum_A_rhizosphaerae_MAG_02__testmultiplegenomes.RAST.CDS.1479.
- DTDP-4-dehydro-6-deoxy-D-glucose → DTDP-4-dehydro-6-deoxy-L-mannose in the cytosol. dTDP 4 dehydro 6 deoxy D glucose 3 5 epimerase (EC 5.1.3.13), encoded by unknown gene.
- H+ + NADPH + DTDP-4-dehydro-6-deoxy-L-mannose → NADP+ + DTDP-L-rhamnose in the cytosol. dTDP 6 deoxy L mannose NADP plus 4 oxidoreductase (EC 1.1.1.133), encoded by unknown gene.

Subsystem: Streptomycin biosynthesis